A KEGG organism pathway
Organism: Acinetobacter baumannii TYTH-1 (Prokaryotes > Bacteria > other Gammaproteobacteria > Acinetobacter)
Derived from the reference map by orthology, which does not show that the pathway is active here.

[Reactions]
- O-1-Alk-1-enyl-2-acyl-sn-glycero-3-phosphoethanolamine => 1-(1-Alkenyl)-sn-glycero-3-phosphoethanolamine. O-1-Alk-1-enyl-2-acyl-sn-glycero-3-phosphoethanolamine + H2O <=> 1-(1-Alkenyl)-sn-glycero-3-phosphoethanolamine + Carboxylate (R07379, EC 3.1.1.4). Catalysed by phospholipase A1/A2: M3Q_2377.
- O-1-Alk-1-enyl-2-acyl-sn-glycero-3-phosphoethanolamine => 1-Alkenyl-2-acylglycerol. O-1-Alk-1-enyl-2-acyl-sn-glycero-3-phosphoethanolamine + H2O <=> 1-Alkenyl-2-acylglycerol + Ethanolamine phosphate (R07381, EC 3.1.4.3). Catalysed by phospholipase C: M3Q_2497, M3Q_274.
- 1-Radyl-2-acyl-sn-glycero-3-phosphocholine => 1-Organyl-2-lyso-sn-glycero-3-phosphocholine. 1-Radyl-2-acyl-sn-glycero-3-phosphocholine + H2O <=> 1-Organyl-2-lyso-sn-glycero-3-phosphocholine + Carboxylate (R07387, EC 3.1.1.4). Catalysed by phospholipase A1/A2: M3Q_2377.

Name of this pathway: Ether lipid metabolism - Acinetobacter baumannii TYTH-1
KEGG pathway abh00565
Class: Metabolism > Lipid metabolism
